9-cis, 11-trans-octadecadienoyl-CoA degradation (isomerase-dependent, yeast) in an organism or community that the file does not name
Subsystem of filtered-Reactions.tbl (DriesClose/Validation-PaRMMoSaHN), a genome-scale metabolic model of an organism or community that the file does not name. It holds 24 reactions and 3 genes.

- CoA + 3-Oxoadipyl-CoA -> Acetyl-CoA + Succinyl-CoA in the cytosol. Succinyl-CoA:acetyl-CoA C-acyltransferase (EC 2.3.1.9, 2.3.1.16), encoded by BCPNCO_14705 or BCPNCO_19510. KEGG R00829; MetaNetX MNXR94967.
- Acetyl-CoA + Propionyl-CoA <-> CoA + 2-Methylacetoacetyl-CoA in the cytosol. acetyl-CoA:propanoyl-CoA 2-C-acetyltransferase (EC 2.3.1.9, 2.3.1.16), encoded by BCPNCO_14705 or BCPNCO_19510. KEGG R00927; MetaNetX MNXR95195.
- Acetyl-CoA + Butyryl-CoA <-> CoA + 3-Oxohexanoyl-CoA in the cytosol. butanoyl-CoA:acetyl-CoA C-butanoyltransferase (EC 2.3.1.9, 2.3.1.16), encoded by BCPNCO_14705 or BCPNCO_19510. KEGG R01177; MetaNetX MNXR95196.
- Acetyl-CoA + Octanoyl-CoA <-> CoA + 3-Oxodecanoyl-CoA in the cytosol. Octanoyl-CoA:acetyl-CoA C-acyltransferase (EC 2.3.1.9, 2.3.1.16), encoded by BCPNCO_14705 or BCPNCO_19510. KEGG R03778; MetaNetX MNXR95198.
- Acetyl-CoA + Myristoyl-CoA <-> CoA + 3-Oxopalmitoyl-CoA in the cytosol. myristoyl-CoA:acetylCoA C-myristoyltransferase (EC 2.3.1.9, 2.3.1.16), encoded by BCPNCO_14705 or BCPNCO_19510. KEGG R03991; MetaNetX MNXR95203.
- Acetyl-CoA + Decanoyl-CoA <-> CoA + 3-Oxododecanoyl-CoA in the cytosol. Decanoyl-CoA:acetyl-CoA C-acyltransferase (EC 2.3.1.9, 2.3.1.16), encoded by BCPNCO_14705 or BCPNCO_19510. KEGG R04742; MetaNetX MNXR95200.
- Acetyl-CoA + Hexanoyl-CoA <-> CoA + 3-Oxooctanoyl-CoA in the cytosol. Hexanoyl-CoA:acetyl-CoA C-acyltransferase (EC 2.3.1.9, 2.3.1.16), encoded by BCPNCO_14705 or BCPNCO_19510. KEGG R04747; MetaNetX MNXR109092.
- CoA + Benzoyl acetyl-CoA <-> H+ + Acetyl-CoA + Benzoyl-CoA in the cytosol. rxn03796 (EC 2.3.1.9, 2.3.1.16), encoded by BCPNCO_14705 or BCPNCO_19510. KEGG R05506; MetaNetX MNXR109642.
- Acetyl-CoA + Acyl-CoA <-> CoA + 3-Oxoacyl-CoA in the cytosol. Acyl-CoA:acetyl-CoA C-acyltransferase (EC 2.3.1.9, 2.3.1.16), encoded by BCPNCO_14705 or BCPNCO_19510. KEGG R00391; MetaNetX MNXR100928.
- Acetyl-CoA + Lauroyl-CoA <-> CoA + 3-Oxotetradecanoyl-CoA in the cytosol. Lauroyl-CoA:acetyl-CoA C-acyltransferase (EC 2.3.1.9, 2.3.1.16), encoded by BCPNCO_14705 or BCPNCO_19510. KEGG R03858; MetaNetX MNXR95201.
- Acetyl-CoA + OPC6-CoA <-> CoA + 3-Oxo-OPC8-CoA in the cytosol. rxn07681 (EC 2.3.1.9, 2.3.1.16), encoded by BCPNCO_14705 or BCPNCO_19510. KEGG R07891; MetaNetX MNXR111474.
- Acetyl-CoA + OPC4-CoA <-> CoA + 3-Oxo-OPC6-CoA in the cytosol. rxn07685 (EC 2.3.1.9, 2.3.1.16), encoded by BCPNCO_14705 or BCPNCO_19510. KEGG R07895; MetaNetX MNXR111478.
- Acetyl-CoA + (+)-7-Isojasmonic acid CoA <-> CoA + 3-Oxo-OPC4-CoA in the cytosol. rxn07689 (EC 2.3.1.9, 2.3.1.16), encoded by BCPNCO_14705 or BCPNCO_19510. KEGG R07899; MetaNetX MNXR111482.
- Acetyl-CoA + (4Z,7Z,10Z,13Z,16Z,19Z)-Docosahexaenoyl-CoA <-> CoA + (6Z,9Z,12Z,15Z,18Z,21Z)-3-Oxotetracosahexa-6,9,12,15,18,21-enoyl-CoA in the cytosol. rxn07727 (EC 2.3.1.9, 2.3.1.16), encoded by BCPNCO_14705 or BCPNCO_19510. KEGG R07937; MetaNetX MNXR111520.
- Acetyl-CoA + (4Z,7Z,10Z,13Z,16Z)-Docosapentaenoyl-CoA <-> CoA + (6Z,9Z,12Z,15Z,18Z)-3-Oxotetracosapenta-6,9,12,15,18-enoyl-CoA in the cytosol. rxn07743 (EC 2.3.1.9, 2.3.1.16), encoded by BCPNCO_14705 or BCPNCO_19510. KEGG R07953; MetaNetX MNXR111536.
- CoA + 7-Methyl-3-oxo-6-octenoyl-CoA <-> Acetyl-CoA + 5-Methylhex-4-enoyl-CoA in the cytosol. 7-methyl-3-oxo-6-octenoyl-CoA:acetyl-CoA C-acyltransferase (EC 2.3.1.9, 2.3.1.16), encoded by BCPNCO_14705 or BCPNCO_19510. KEGG R08091; MetaNetX MNXR111670.
- CoA + 5-Methyl-3-oxo-4-hexenoyl-CoA <-> H+ + Acetyl-CoA + Dimethylacryloyl-CoA in the cytosol. 3-methylcrotonyl-CoA:acetyl-CoA C-acyltransferase (EC 2.3.1.9, 2.3.1.16), encoded by BCPNCO_14705 or BCPNCO_19510. KEGG R08095; MetaNetX MNXR111674.
- CoA + 3alpha,7alpha-Dihydroxy-5beta-24-oxocholestanoyl-CoA -> Propionyl-CoA + Chenodeoxyglycocholoyl-CoA in the cytosol. acetyl-CoA C-acyltransferase, putative / 3-ketoacyl-CoA thiolase, putative (EC 2.3.1.9, 2.3.1.16), encoded by BCPNCO_14705 or BCPNCO_19510.
- CoA + 3-Oxostearoyl-CoA -> H+ + Acetyl-CoA + Palmitoyl-CoA in the cytosol. 3-ketoacyl-CoA thiolase (EC 2.3.1.9, 2.3.1.16), encoded by BCPNCO_14705 or BCPNCO_19510.
- O2 + Palmitoyl-CoA -> H2O2 + (2E)-Hexadecenoyl-CoA in the cytosol. acyl-CoA oxidase (hexadecanoyl-CoA), peroxisomal (EC 1.3.3.6), encoded by BCPNCO_18270.
- H+ + O2 + strcoa -> H2O2 + (2E)-Octadecenoyl-CoA in the cytosol. acyl-CoA oxidase (octadecanoyl-CoA), peroxisomal (EC 1.3.3.6), encoded by BCPNCO_18270.
- O2 + Myristoyl-CoA -> H2O2 + (2E)-Tetradecenoyl-CoA in the cytosol. acyl-CoA oxidase (EC 1.3.3.6), encoded by BCPNCO_18270.
- O2 + Lauroyl-CoA -> H2O2 + (2E)-Dodecenoyl-CoA in the cytosol. acyl-CoA oxidase (dodecanoyl-CoA), peroxisomal (EC 1.3.3.6), encoded by BCPNCO_18270.
- O2 + Decanoyl-CoA -> H2O2 + (2E)-Decenoyl-CoA in the cytosol. acyl-CoA oxidase (decanoyl-CoA), peroxisomal (EC 1.3.3.6), encoded by BCPNCO_18270.